One subsystem of 2702.107 (emmamglass/bacterialvaginosis_interactions), a genome-scale metabolic model of Gardnerella vaginalis: 61 reactions and 57 genes.
The model file names no subsystems; reactions are grouped by the subsystem or pathway that their identifiers have in BiGG, VMH, KEGG or MetaCyc, so a group may be only a fragment of its pathway.
Identifiers like teh:GKE56_07695 are KEGG genes, often of other species, which seem to stand in for this genome's matching genes.

- ATP => cAMP + PPi + H+ in the cytosol. Adenylate Cyclase, Nucleus (EC 4.6.1.1), encoded by teh:GKE56_07695 or arp:NIES39_A07050 or aba:Acid345_2395 or ter:Tery_3412.
- GTP => cGMP + PPi + H+ in the cytosol. Guanylate Cyclase, Nucleus (EC 4.6.1.1, 4.6.1.2), encoded by teh:GKE56_07695 or arp:NIES39_A07050 or aba:Acid345_2395 or ter:Tery_3412.
- APS + PPi => Sulfate + ATP in the cytosol. Sulfate Adenylyltransferase (EC 2.7.7.4), encoded by rpe:RPE_1761 or rpd:RPD_1153 or pmob:HG718_01310 or azt:TSH58p_03810 or abq:ABAZ39_06030 or gak:X907_0578.
- ATP + APS <=> 3-phosphoadenylylsulfate + ADP + H+ in the cytosol. Adenylylsulfate Kinase (EC 2.7.1.25), encoded by rpe:RPE_1761 or rpd:RPD_1153 or pmob:HG718_01310 or azt:TSH58p_03810 or abq:ABAZ39_06030 or gak:X907_0578.
- L-Aspartate + 5'-Phosphoribosyl-4-carboxy-5-aminoimidazole + ATP => ADP + Phosphate + 2 H+ + SAICAR in the cytosol. Phosphoribosylaminoimidazole-Succinocarboxamide Synthetase (EC 6.3.2.6), encoded by gvh:HMPREF9231_0695.
- SAICAR <=> Fumarate + AICAR in the cytosol. 6-N-(1,2-Dicarboxyethyl)Amp Amp-Lyase (EC 4.3.2.2), encoded by gvh:HMPREF9231_0908.
- Adenylosuccinate <=> AMP + Fumarate in the cytosol. 6-N-(1,2-dicarboxyethyl)AMP AMP-lyase (EC 4.3.2.2), encoded by gvh:HMPREF9231_0908.
- 10-Formyltetrahydrofolate + AICAR <=> FAICAR + Tetrahydrofolate in the cytosol. 10-Formyltetrahydrofolate:5'-phosphoribosyl-5-amino-4- (EC 2.1.2.3), encoded by gvh:HMPREF9231_0718.
- 10-Formyltetrahydrofolate + GAR <=> H+ + Tetrahydrofolate + N-Formyl-GAR in the cytosol. Phosphoribosylglycinamide Formyltransferase (EC 2.1.2.2), encoded by gvh:HMPREF9231_0696.
- N-Formyl-GAR + H2O + ATP + L-Glutamine => ADP + Phosphate + L-Glutamate + H+ + 5'-Phosphoribosylformylglycinamidine in the cytosol. Phosphoribosylformylglycinamidine Synthase (EC 6.3.5.3), encoded by gvh:HMPREF9231_0694.
- 5'-Phosphoribosylformylglycinamidine + ATP <=> ADP + Phosphate + H+ + AIR in the cytosol. Phosphoribosylformylglycinamidine Cyclo-Ligase (EC 6.3.3.1), encoded by ruk:A4V00_16220 or gvh:HMPREF9231_0692 or erm:EYR00_11420 or clt:CM240_2724.
- H2CO3 + AIR + ATP => 5-phosphoribosyl-5-carboxyaminoimidazole + ADP + Phosphate + 2 H+ in the cytosol. 5-Amino-1-(5-Phospho-D-Ribosyl)Imidazole:Carbon-Dioxide Ligase (Adp-Forming) (EC 6.3.4.18), encoded by gvg:HMPREF0421_20882.
- FAICAR => H2O + IMP in the cytosol. IMP 1,2-hydrolase (decyclizing) (EC 2.1.2.3, 3.5.4.10), encoded by gvh:HMPREF9231_0718.
- H2O + NAD + IMP <=> NADH + H+ + XMP in the cytosol. IMP dehydrogenase (EC 1.1.1.205), encoded by gvg:HMPREF0421_20943 or gvg:HMPREF0421_20803.
- XMP + ATP + NH3 => GMP + PPi + AMP + 3 H+ in the cytosol. Gmp Synthetase (EC 6.3.4.1, 6.3.5.2), encoded by gvh:HMPREF9231_0973.
- H2O + GMP <=> Phosphate + Guanosine in the cytosol. 5'-AMP nucleotidase (EC 3.1.3.5), encoded by bih:BIP78_1623.
- Guanosine + H2O <=> Guanine + beta-D-Ribofuranose in the cytosol. Guanosine ribohydrolase (EC 3.2.2.1), encoded by gvg:HMPREF0421_20900 or gvh:HMPREF9231_1032 or gvg:HMPREF0421_21146 or tta:Theth_1215.
- PRPP + Guanine => PPi + H+ + GMP in the cytosol. Diphosphate 5-Phospho-Alpha-D-Ribosyltransferase (EC 2.4.2.22, 2.4.2.7, 2.4.2.8), encoded by gvg:HMPREF0421_20854 or gvg:HMPREF0421_20441 or syf:Synpcc7942_2454 or gvh:HMPREF9231_0433.
- ATP + H+ + GMP <=> ADP + GDP in the cytosol. Guanylate Kinase (EC 2.7.4.8), encoded by gvg:HMPREF0421_20760.
- Inosine + H2O <=> HYXN + beta-D-Ribofuranose in the cytosol. Inosinase (EC 3.2.2.1, 3.2.2.2), encoded by gvg:HMPREF0421_20900 or gvh:HMPREF9231_1032 or gvg:HMPREF0421_21146 or tta:Theth_1215.
- PRPP + HYXN => PPi + H+ + IMP in the cytosol. Hypoxanthine Phosphoribosyltransferase (EC 2.4.2.8), encoded by gvg:HMPREF0421_20441.
- H2O + IMP <=> Phosphate + Inosine in the cytosol. 5'-AMP nucleotidase (EC 3.1.3.5, 3.1.3.99), encoded by bih:BIP78_1623.
- GTP + L-Aspartate + IMP => Phosphate + GDP + 2 H+ + Adenylosuccinate in the cytosol. ADENYLOSUCCINATE-SYNTHASE-RXN (EC 6.3.4.4), encoded by gvg:HMPREF0421_20055.
- Adenosine + H2O <=> Adenine + beta-D-Ribofuranose in the cytosol. N-Ribosyladenine Ribohydrolase (EC 3.2.2.1, 3.2.2.7), encoded by gvg:HMPREF0421_20900 or gvh:HMPREF9231_1032 or gvg:HMPREF0421_21146 or tta:Theth_1215.
- PRPP + Adenine => PPi + AMP + H+ in the cytosol. ADENPRIBOSYLTRAN-RXN (EC 2.4.2.7, 2.4.2.8), encoded by gvg:HMPREF0421_20854 or gvg:HMPREF0421_20441 or syf:Synpcc7942_2454.
- H2O + AMP <=> alpha-D-Ribose 5-phosphate + Adenine in the cytosol. Amp Phosphoribohydrolase (EC 3.2.2.4), encoded by prag:EKN56_03970.
- H2O + ATP + L-Glutamine + XMP => PPi + AMP + L-Glutamate + 3 H+ + GMP in the cytosol. GMP synthase (EC 6.3.5.2), encoded by gvh:HMPREF9231_0973.
- H2O + XMP => Phosphate + Xanthosine in the cytosol. Xanthosine 5'-Phosphate Phosphohydrolase (EC 3.1.3.5), encoded by bih:BIP78_1623.
- Xanthosine + H2O <=> D-Ribose + XAN in the cytosol. RXN0-363 (EC 3.2.2.1, 3.2.2.8), encoded by gvg:HMPREF0421_20900 or gvh:HMPREF9231_1032 or gvg:HMPREF0421_21146 or tta:Theth_1215.
- PRPP + XAN => PPi + H+ + XMP in the cytosol. Xmp:Pyrophosphate Phosphoribosyltransferase (EC 2.4.2.22, 2.4.2.8), encoded by gvg:HMPREF0421_20441 or gvh:HMPREF9231_0433.
- ATP + GTP <=> Guanosine 5'-triphosphate,3'-diphosphate + AMP + 2 H+ in the cytosol. Gtp Diphosphokinase (EC 2.7.6.5), encoded by gvg:HMPREF0421_21112 or gvh:HMPREF9231_0928.
- H2O + Guanosine 5'-triphosphate,3'-diphosphate => Guanosine 3',5'-bis(diphosphate) + Phosphate + H+ in the cytosol. Guanosine-5'-Triphosphate,3'-Diphosphate Pyrophosphatase (EC 3.6.1.11, 3.6.1.40), encoded by gvg:HMPREF0421_20721.
- H2O + Guanosine 3',5'-bis(diphosphate) => PPi + GDP in the cytosol. Guanosine-3',5'-bis(diphosphate) 3'-pyrophosphohydrolase (EC 3.1.7.2), encoded by gvh:HMPREF9231_0928.
- GDP + trdrd <=> dGDP + H2O + trdox in the cytosol. 2'-Deoxyguanosine 5'-diphosphate:oxidized-thioredoxin (EC 1.17.4.1), encoded by jpo:G7058_09485 or gvg:HMPREF0421_21333 or gvh:HMPREF9231_0189 or mev:Metev_0772.
- Phosphoenolpyruvate + H+ + dGDP <=> Pyruvate + dGTP in the cytosol. dATP:pyruvate O2-phosphotransferase (EC 2.7.1.40), encoded by gvg:HMPREF0421_20976.
- GDP + Phosphoenolpyruvate + H+ <=> Pyruvate + GTP in the cytosol. GTP:pyruvate 2-O-phosphotransferase (EC 2.7.1.40), encoded by gvg:HMPREF0421_20976.
- Phosphoenolpyruvate + H+ + dADP <=> dATP + Pyruvate in the cytosol. dATP:pyruvate 2-O-phosphotransferase (EC 2.7.1.40), encoded by gvg:HMPREF0421_20976.
- dGTP + H2O => dGMP + PPi + 2 H+ in the cytosol. 2'-Deoxyguanosine 5'-triphosphate diphosphohydrolase (EC 3.6.1.-, 3.6.1.19), encoded by gvh:HMPREF9231_1158 or cst:CLOST_0588 or hadh:FRZ61_49710.
- H2O + dGMP => Deoxyguanosine + Phosphate in the cytosol. 2'-Deoxyguanosine 5'-monophosphate phosphohydrolase (EC 3.1.3.5), encoded by bih:BIP78_1623.
- H2O + dGTP <=> Triphosphate + Deoxyguanosine + H+ in the cytosol. dGTP triphosphohydrolase (EC 3.1.5.1), encoded by gvg:HMPREF0421_20910.
- ATP + H+ + dGMP <=> ADP + dGDP in the cytosol. Dgmp Phosphotransferase (EC 2.7.4.12, 2.7.4.8), encoded by gvg:HMPREF0421_20760.
- ADP + trdrd <=> dADP + H2O + trdox in the cytosol. 2'-Deoxyadenosine 5'-diphosphate:oxidized-thioredoxin (EC 1.17.4.1), encoded by jpo:G7058_09485 or gvg:HMPREF0421_21333 or gvh:HMPREF9231_0189 or mev:Metev_0772.
- ATP + H+ + dAMP <=> ADP + dADP in the cytosol. Atp:Damp Phosphotransferase (EC 2.7.4.11, 2.7.4.3), encoded by gvg:HMPREF0421_21262.
- ADPribose + H2O => AMP + 2 H+ + ribose-5-phosphate in the cytosol. Adp-Ribose Pyrophosphatase (EC 3.6.1.-, 3.6.1.13, 3.6.1.21), encoded by abf:AMK58_07700.
- dITP + H2O => dIMP + PPi + 2 H+ in the cytosol. 2'-Deoxyinosine-5'-triphosphate pyrophosphohydrolase (EC 3.6.1.-, 3.6.1.19), encoded by gvh:HMPREF9231_1158 or cst:CLOST_0588 or hadh:FRZ61_49710.
- H2O + GTP => PPi + 2 H+ + GMP in the cytosol. GTP diphosphohydrolase (diphosphate-forming) (EC 3.6.1.19, 3.6.1.8), encoded by gvh:HMPREF9231_1158 or cst:CLOST_0588 or hadh:FRZ61_49710.
- ITP + H2O => IMP + PPi + 2 H+ in the cytosol. Inosine 5'-triphosphate pyrophosphohydrolase (EC 3.6.1.-, 3.6.1.19, 3.6.1.8), encoded by gvh:HMPREF9231_1158 or cst:CLOST_0588 or hadh:FRZ61_49710.
- H2O + AMP => Phosphate + Adenosine in the cytosol. 5'-Nucleotidase (EC 3.1.3.5), encoded by bih:BIP78_1623.
- dAMP + H2O => Deoxyadenosine + Phosphate in the cytosol. 2'-Deoxyadenosine 5'-monophosphate phosphohydrolase (EC 3.1.3.5), encoded by bih:BIP78_1623.
- 5'-Phosphoribosyl-4-carboxy-5-aminoimidazole => H+ + 5-phosphoribosyl-5-carboxyaminoimidazole in the cytosol. 5-carboxyamino-1-(5-phospho-D-ribosyl)imidazole carboxymutase (EC 5.4.99.18), encoded by gvg:HMPREF0421_20883.
- XppppX + H2O => H+ + XMP + XTP in the cytosol. P1,P4-Bis(5'-nucleosyl)-tetraphosphate nucleotidohydrolase (EC 3.6.1.17), encoded by pas:Pars_2202.
- XTP + H2O => PPi + 2 H+ + XMP in the cytosol. XTP pyrophosphohydrolase (EC 3.6.1.-, 3.6.1.19, 3.6.1.66), encoded by gvh:HMPREF9231_1158 or cst:CLOST_0588 or hadh:FRZ61_49710.
- GppppG + H2O => GTP + H+ + GMP in the cytosol. Bis(5'-Nucleosyl)-Tetraphosphatase (Asymmetrical) (EC 3.6.1.17), encoded by pas:Pars_2202.
- ATP + AMP + H+ <=> 2 ADP in the cytosol. Adenylokinase (EC 2.7.4.3), encoded by gvg:HMPREF0421_21262.
- 5-Amino-4-imidazolecarboxyamide + PRPP => AICAR + PPi + H+ in the cytosol. 1-(5'-Phosphoribosyl)-5-Amino-4-Imidazolecarboxamide:Pyrophosphate Phosphoribosyltransferase (EC 2.4.2.7), encoded by gvg:HMPREF0421_20854 or syf:Synpcc7942_2454.
- ATP + APS => Sulfate + H+ + AppppA in the cytosol. APS:ATP adenylyltransferase (EC 2.7.7.53), encoded by cef:CE0265.
- AppppA + H2O <=> ATP + AMP + H+ in the cytosol. P1,P4-Bis(5'-Adenosyl)-Tetraphosphate Adenylohydrolase (EC 3.6.1.17, 3.6.1.61), encoded by pas:Pars_2202.
- ATP + ADP => Phosphate + H+ + AppppA in the cytosol. ADP:ATP adenylyltransferase (EC 2.7.7.53), encoded by cef:CE0265.
- H2O + ATP => ADP + Phosphate + H+ in the cytosol. 3.6.4.9-RXN (EC 3.6.1.15, 3.6.1.3, 3.6.1.5), encoded by cmq:B840_02390 or cki:Calkr_2296 or cben:EG339_12470.
- H2O + L-Glutamine + PRPP => PPi + L-Glutamate + H+ + 5-Phosphoribosylamine in the cytosol. Glutamine Ribosylpyrophosphate 5-Phosphate Amidotransferase (EC 2.4.2.14), encoded by gvg:HMPREF0421_20875.
- Glycine + 5-Phosphoribosylamine + ATP => GAR + ADP + Phosphate + H+ in the cytosol. Phosphoribosylglycinamide Synthetase (EC 6.3.4.13), encoded by gvg:HMPREF0421_20877.

Genes: gvh:HMPREF9231_0908, teh:GKE56_07695, arp:NIES39_A07050, aba:Acid345_2395, ter:Tery_3412, gvg:HMPREF0421_20877, gvh:HMPREF9231_0973, gvg:HMPREF0421_20882, rpe:RPE_1761, rpd:RPD_1153, pmob:HG718_01310, azt:TSH58p_03810, abq:ABAZ39_06030, gak:X907_0578, gvh:HMPREF9231_0695, gvg:HMPREF0421_20900, gvh:HMPREF9231_1032, gvg:HMPREF0421_21146, tta:Theth_1215, ruk:A4V00_16220, gvh:HMPREF9231_0692, erm:EYR00_11420, clt:CM240_2724, gvg:HMPREF0421_21112, gvh:HMPREF9231_0928, gvg:HMPREF0421_20721, jpo:G7058_09485, gvg:HMPREF0421_21333, gvh:HMPREF9231_0189, mev:Metev_0772, abf:AMK58_07700, gvh:HMPREF9231_1158, cst:CLOST_0588, hadh:FRZ61_49710, gvg:HMPREF0421_20943, gvg:HMPREF0421_20803, bih:BIP78_1623, gvg:HMPREF0421_20883, gvg:HMPREF0421_20976, pas:Pars_2202, gvh:HMPREF9231_0694, gvg:HMPREF0421_20055, gvg:HMPREF0421_21262, gvg:HMPREF0421_20854, gvg:HMPREF0421_20441, syf:Synpcc7942_2454, gvh:HMPREF9231_0433, cef:CE0265, gvg:HMPREF0421_20760, cmq:B840_02390, cki:Calkr_2296, cben:EG339_12470, gvh:HMPREF9231_0696, gvg:HMPREF0421_20910, prag:EKN56_03970, gvg:HMPREF0421_20875, gvh:HMPREF9231_0718

Subsystem: Purine metabolism